Rhodosporidium toruloides-GEM_v1.3.0 (ranaabarghout/kinGEMs): Lysine metabolism
Organism: Rhodotorula toruloides NP11
4 reactions and 13 genes.
The model file names no subsystems; reactions are grouped by the subsystem or pathway that their identifiers have in BiGG, VMH, KEGG or MetaCyc, so a group may be only a fragment of its pathway.

reaction | equation | compartment | EC | gene rule | PMID
L-lysine transport | H+ [extracellular] + L-lysine [extracellular] -> H+ [cytoplasm] + L-lysine [cytoplasm] | several | - | RHTO_00393 or RHTO_00398 or RHTO_00931 or RHTO_01079 or RHTO_01344 or RHTO_01346 or RHTO_02350 or RHTO_07341 or RHTO_07825 or RHTO_07913 or RHTO_07915 | -
L-lysine transport | H+ [vacuole] + L-lysine [cytoplasm] -> H+ [cytoplasm] + L-lysine [vacuole] | several | - | RHTO_02539 or RHTO_07727 | -
Probable vacuolar amino acid transporter YPQ3 (PQ-loop repeat-containing protein 3) (Protein RTC2) (Restriction of telomere capping protein 2) | L-lysine [vacuole] -> L-lysine [cytoplasm] | several | - | RHTO_02539 | -
lysine transport | L-lysine [cytoplasm] -> L-lysine [mitochondrion] | several | - | - | -

Genes: RHTO_02539, RHTO_07727, RHTO_00393, RHTO_00398, RHTO_00931, RHTO_01079, RHTO_01344, RHTO_01346, RHTO_02350, RHTO_07341, RHTO_07825, RHTO_07913, RHTO_07915